recon2 (ImNotaGit/MTA): Heme degradation
Organism: Homo sapiens
3 reactions and 5 genes.

1. Heme oxygenase 1 (HOXG), EC 1.14.99.3
   3 O2 + 5 proton + 3 Nicotinamide adenine dinucleotide phosphate - reduced + Protoheme => 3 Water + 3 Nicotinamide adenine dinucleotide phosphate + biliverdin(2-) + carbon monoxide + Fe2+  (cytosol)
   Genes: (HMOX1) or (HMOX2)
   Evidence: PMID 16356137
   Note: TDV (4/28/2004) There are conflicting data on how many moles of NADPH consumed per mole of Biliverdine (Tenhunen 1969, Ryter, 2000). Heme oxygenase is a well known enzyme

2. Nad(p)h biliverdin reductase (BILIRED), EC 1.3.1.24
   proton + Nicotinamide adenine dinucleotide phosphate - reduced + biliverdin(2-) => Nicotinamide adenine dinucleotide phosphate + bilirubin(2-)  (cytosol)
   Genes: (BLVRB) or (BLVRA)
   Evidence: PMID 12456881, 7656592, 8117274

3. bilirubin di-glucuronide production (BIDGLCURr)
   mono(glucosyluronic acid)bilirubin(2-) + UDP-D-glucuronate => bis(beta-glucosyluronate)bilirubin + UDP  (endoplasmic reticulum)
   Genes: UGT1A8
   Evidence: PMID 6806320, 19880533
   Note: production of bilirubin-di-glucuronide in the enterocyte. It is then released into the lumen. Closed in the default model.